# Cardiolipin Biosynthesis CL(i-14:0/a-15:0/i-16:0/i-20:0) (SMP0061349, PW062300)

Organism: Homo sapiens
Category: Disease

## Description
Cardiolipin (CL) is an important component of the inner mitochondrial membrane where it constitutes about 20% of the total lipid composition. It is essential for the optimal function of numerous enzymes that are involved in mitochondrial energy metabolism. (Wikipedia) Cardiolipin biosynthesis occurs mainly in the mitochondria, but there also exists an alternative synthesis route for CDP-diacylglycerol that takes place in the endoplasmic reticulum. This second route may supplement this pathway. All membrane-localized enzymes are coloured dark green in the image. First, dihydroxyacetone phosphate (or glycerone phosphate) from glycolysis is used by the cytosolic enzyme glycerol-3-phosphate dehydrogenase [NAD(+)] to synthesize sn-glycerol 3-phosphate. Second, the mitochondrial outer membrane enzyme glycerol-3-phosphate acyltransferase esterifies an acyl-group to the sn-1 position of sn-glycerol 3-phosphate to form 1-acyl-sn-glycerol 3-phosphate (lysophosphatidic acid or LPA). Third, the enzyme 1-acyl-sn-glycerol-3-phosphate acyltransferase converts LPA into phosphatidic acid (PA or 1,2-diacyl-sn-glycerol 3-phosphate) by esterifying an acyl-group to the sn-2 position of the glycerol backbone. PA is then transferred to the inner mitochondrial membrane to continue cardiolipin synthesis. Fourth, magnesium-dependent phosphatidate cytidylyltransferase catalyzes the conversion of PA into CDP-diacylglycerol. Fifth, CDP-diacylglycerol--glycerol-3-phosphate 3-phosphatidyltransferase synthesizes phosphatidylglycerophosphate (PGP). Sixth, phosphatidylglycerophosphatase and protein-tyrosine phosphatase dephosphorylates PGP to form phosphatidylglycerol (PG). Last, cardiolipin synthase catalyzes the synthesis of cardiolipin by transferring a phosphatidyl group from a second CDP-diacylglycerol to PG. It requires a divalent metal cation cofactor. Newly synthesized cardiolipins undergo remodeling, a process carried out by the enzyme tafazzin. A mutated tafazzin gene disrupts this post-synthetic remodeling and causes Barth syndrome (BTHS), an X-linked human disease (PMID: 16973164). BTHS patients seem to lack acyl specificity and consequently, many potential cardiolipin species can exist (PMID: 16226238).

## Proteins
Phosphatidate cytidylyltransferase 2 (CDS2, O95674); Cardiolipin synthase (CRLS1, Q9UJA2); CDP-diacylglycerol--glycerol-3-phosphate 3-phosphatidyltransferase, mitochondrial (PGS1, Q32NB8); Glycerol-3-phosphate acyltransferase 1, mitochondrial (GPAM, Q9HCL2); Glycerol-3-phosphate dehydrogenase [NAD(+)], cytoplasmic (GPD1, P21695); Phosphatidylglycerophosphatase and protein-tyrosine phosphatase 1 (PTPMT1, Q8WUK0); 1-acyl-sn-glycerol-3-phosphate acyltransferase epsilon (AGPAT5, Q9NUQ2)

## Metabolites
Anteisopentadecanoyl-CoA; CDP-DG(i-14:0/a-15:0); CDP-DG(i-16:0/i-20:0); CL(i-14:0/a-15:0/i-16:0/i-20:0); Coenzyme A; Cytidine monophosphate; Cytidine triphosphate; Dihydroxyacetone phosphate; Glycerol 3-phosphate; Hydrogen Ion; Isotetradecanoyl-CoA; LPA(i-14:0/0:0); NAD; NADH; PA(i-14:0/a-15:0); PG(i-14:0/a-15:0); PGP(i-14:0/a-15:0); Phosphate; Pyrophosphate; Water

## Steps
1. NADH + Dihydroxyacetone phosphate + Hydrogen Ion => NAD + Glycerol 3-phosphate; catalysed by Glycerol-3-phosphate dehydrogenase [NAD(+)], cytoplasmic (GPD1)
2. Isotetradecanoyl-CoA + Glycerol 3-phosphate => Coenzyme A + LPA(i-14:0/0:0); catalysed by Glycerol-3-phosphate acyltransferase 1, mitochondrial (GPAM)
3. LPA(i-14:0/0:0) + Anteisopentadecanoyl-CoA => Coenzyme A + PA(i-14:0/a-15:0); catalysed by 1-acyl-sn-glycerol-3-phosphate acyltransferase epsilon (AGPAT5)
4. Cytidine triphosphate + PA(i-14:0/a-15:0) => CDP-DG(i-14:0/a-15:0) + Pyrophosphate; catalysed by Phosphatidate cytidylyltransferase 2 (CDS2); EC 2.7.7.41
5. CDP-DG(i-14:0/a-15:0) + Glycerol 3-phosphate => Cytidine monophosphate + PGP(i-14:0/a-15:0); catalysed by CDP-diacylglycerol--glycerol-3-phosphate 3-phosphatidyltransferase, mitochondrial (PGS1); EC 2.7.8.5
6. Water + PGP(i-14:0/a-15:0) => PG(i-14:0/a-15:0) + Phosphate; catalysed by Phosphatidylglycerophosphatase and protein-tyrosine phosphatase 1 (PTPMT1)
7. PG(i-14:0/a-15:0) + CDP-DG(i-16:0/i-20:0) => Cytidine monophosphate + CL(i-14:0/a-15:0/i-16:0/i-20:0); catalysed by Cardiolipin synthase (CRLS1)

## Linked pathways
Glycolysis via Dihydroxyacetone phosphate

## References
PMID 16678169, PMID 21173190, PMID 22409430, PMID 18238778, PMID 16460752, PMID 24549054, PMID 7772607, PMID 14702039, PMID 17974005